Amino acids and related molecules in an organism or community that the file does not name
Subsystem of SRR9275443.asm1 (Gibbons-Lab/2021_microbiome_course_data), a genome-scale metabolic model of an organism or community that the file does not name. It holds 17 reactions and 10 genes.
The model file names no subsystems; reactions are grouped by the subsystem or pathway that their identifiers have in BiGG, VMH, KEGG or MetaCyc, so a group may be only a fragment of its pathway.

reaction | equation | compartment | EC | gene rule | PMID
Tetrahydrodipicolinate acetyltransferase | Acetyl-CoA + H2O + 2,3,4,5-Tetrahydrodipicolinate ⇌ N Acetyl L 2 amino 6 oxopimelate + CoA | cytosol | 2.3.1.-, 2.3.1.89 | - | -
Acetyl L L diaminopimelate aminotransferase | N Acetyl L 2 amino 6 oxopimelate + L-Glutamate → N6 Acetyl LL 2 6 diaminopimelate + 2-Oxoglutarate | cytosol | - | k141_36_25 | -
N6 acetyl LL 2 6 diaminoheptanedioate amidohydrolase | N6 Acetyl LL 2 6 diaminopimelate + H2O ⇌ LL-2,6-Diaminoheptanedioate + Acetate | cytosol | - | - | -
Dihydroxy acid dehydratase  2 3 dihydroxy 3 methylpentanoate | (R)-2,3-Dihydroxy-3-methylpentanoate → R 2 Oxo 3 methylpentanoate + H2O | cytosol | - | k141_33_6 | -
Isoleucine dehydrogenase | H2O + L-Isoleucine + NAD+ ⇌ R 2 Oxo 3 methylpentanoate + H+ + NADH + Ammonium | cytosol | 1.4.1.20, 1.4.1.9 | - | -
Imidazole glycerol 3 phosphate synthase | L-Glutamine + 5-[(5-phospho-1-deoxyribulos-1-ylamino)methylideneamino]-1-(5-phosphoribosyl)imidazole-4-carboxamide → 5-Amino-1-(5-Phospho-D-ribosyl)imidazole-4-carboxamide + D-erythro-1-(Imidazol-4-yl)glycerol 3-phosphate + L-Glutamate + H+ | cytosol | 2.4.2.-, 4.1.3.- | k141_20_28 or (k141_20_28 and k141_28_8) | -
Imidazoleglycerol phosphate dehydratase | D-erythro-1-(Imidazol-4-yl)glycerol 3-phosphate → H2O + 3-(Imidazol-4-yl)-2-oxopropyl phosphate | cytosol | 4.2.1.19 | k141_28_6 | -
Ornithine transacetylase | N2-Acetyl-L-ornithine + L-Glutamate ⇌ N-Acetyl-L-glutamate + L Ornithine | cytosol | 2.3.1.35 | k141_19_105 | -
Ornithine carbamoyltransferase | Carbamoyl phosphate + L Ornithine ⇌ L-Citrulline + H+ + Phosphate | cytosol | 2.1.3.3 | k141_19_102 | -
Imidazolonepropionase | 4-Imidazolone-5-propanoate + H2O → N-Formimidoyl-L-glutamate | cytosol | 3.5.2.7 | - | -
L methionine S oxide reductase  trdrd | L Methionine S oxide + Reduced thioredoxin → H2O + L-Methionine + Oxidized thioredoxin | cytosol | 1.8.4.13, 1.8.4.14 | k141_8_5 | -
L methionine R oxide  H2O2 | Hydrogen peroxide + L-Methionine → H2O + L methionine R oxide | cytosol | - | k141_8_5 | -
L methionine R oxide reductase  trdrd | L methionine R oxide + Reduced thioredoxin → H2O + L-Methionine + Oxidized thioredoxin | cytosol | - | k141_8_5 | -
Phosphoribosyl AMP cyclohydrolase | H2O + 1-(5-Phosphoribosyl)-AMP → 1-(5-Phosphoribosyl)-5-[(5-phosphoribosylamino)methylideneamino]imidazole-4-carboxamide | cytosol | 3.5.4.19 | k141_20_29 | -
Sulfinoalanine decarboxylase | L-Cysteate + H+ → CO2 + Taurine | cytosol | 4.1.1.15, 4.1.1.29 | - | -
O succinylhomoserine lyase  methanethiol | Methanethiol + O-Succinyl-L-homoserine → H+ + L-Methionine + Succinate | cytosol | 4.2.99.9 | k141_33_109 | -
Tryptophanase  L cysteine | L-Cysteine + H2O → Hydrogen sulfide + Ammonium + Pyruvate | cytosol | 4.4.1.1, 4.4.1.28, 4.4.1.8 | k141_33_109 | -